Phenylobacterium-zucineum (paromita98/RECONSTRUCTION-OF-GENOME-SCALE-METABOLIC-MODEL): phospholipid remodeling (phosphatidate, yeast)
Organism: Phenylobacterium zucineum
17 reactions.

1. Acyl-CoA:2-acyl-sn-glycerol-3-phosphate O-acyltransferase, EC 2.3.1.51
   Acyl-CoA + 2-Acyl-sn-glycerol 3-phosphate -> H+ + CoA + 1,2-diacyl-sn-glycerol 3-phosphate  (cytosol)

2. 1-tetradecanoyl-sn-glycerol 3-phosphate O-acyltransferase (n-C12:0), EC 2.3.1.51
   H+ + Dodecanoyl-ACP + 1-dodecanoyl-sn-glycerol 3-phosphate -> ACP + 1,2-didodecanoyl-sn-glycerol 3-phosphate  (cytosol)

3. 1-tetradecanoyl-sn-glycerol 3-phosphate O-acyltransferase (n-C14:0), EC 2.3.1.51
   H+ + Myristoyl-ACP + 1-tetradecanoyl-sn-glycerol 3-phosphate <-> ACP + 1,2-ditetradecanoyl-sn-glycerol 3-phosphate  (cytosol)

4. 1-tetradec-7-enoyl-sn-glycerol 3-phosphate O-acyltransferase (n-C14:1), EC 2.3.1.51
   Tetradecenoyl-ACP + 1-tetradec-7-enoyl-sn-glycerol 3-phosphate -> ACP + 1,2-ditetradec-7-enoyl-sn-glycerol 3-phosphate  (cytosol)

5. 1-hexadecanoyl-sn-glycerol 3-phosphate O-acyltransferase (n-C16:0), EC 2.3.1.51
   Palmitoyl-ACP + 1-hexadecanoyl-sn-glycerol 3-phosphate -> ACP + 1,2-dihexadecanoyl-sn-glycerol 3-phosphate  (cytosol)

6. 1-hexadec-7-enoyl-sn-glycerol 3-phosphate O-acyltransferase (n-C16:1), EC 2.3.1.51
   Hexadecenoyl-ACP + 1-hexadec-9-enoyl-sn-glycerol 3-phosphate -> ACP + 1,2-dihexadec-9-enoyl-sn-glycerol 3-phosphate  (cytosol)

7. 1-octadecanoyl-sn-glycerol 3-phosphate O-acyltransferase (n-C18:0), EC 2.3.1.51
   H+ + Octadecanoyl-ACP + 1-octadecanoyl-sn-glycerol 3-phosphate -> ACP + 1,2-dioctadecanoyl-sn-glycerol 3-phosphate  (cytosol)

8. 1-octadec-7-enoyl-sn-glycerol 3-phosphate O-acyltransferase (n-C18:1), EC 2.3.1.51
   Octadecenoyl-ACP + 1-octadec-11-enoyl-sn-glycerol 3-phosphate -> ACP + 1,2-dioctadec-11-enoyl-sn-glycerol 3-phosphate  (cytosol)

9. palmitoyl-1-acylglycerol-3-phosphate O-acyltransferase, EC 2.3.1.51
   Palmitoyl-CoA + 1-hexadecanoyl-sn-glycerol 3-phosphate -> CoA + 1,2-dihexadecanoyl-sn-glycerol 3-phosphate  (cytosol)

10. myristoyl-1-acylglycerol-3-phosphate O-acyltransferase, EC 2.3.1.51
   H+ + Myristoyl-CoA + 1-tetradecanoyl-sn-glycerol 3-phosphate -> CoA + 1,2-ditetradecanoyl-sn-glycerol 3-phosphate  (cytosol)

11. stearoyl-1-acylglycerol-3-phosphate O-acyltransferase, EC 2.3.1.51
   H+ + strcoa + 1-octadecanoyl-sn-glycerol 3-phosphate -> CoA + 1,2-dioctadecanoyl-sn-glycerol 3-phosphate  (cytosol)

12. isoheptadecanoyl-1-acylglycerol-3-phosphate O-acyltransferase, EC 2.3.1.51
   fa11coa + 1-isoheptadecanoyl-sn-glycerol 3-phosphate -> H+ + CoA + 1,2-diisoheptadecanoyl-sn-glycerol 3-phosphate  (cytosol)

13. anteisoheptadecanoyl-1-acylglycerol-3-phosphate O-acyltransferase, EC 2.3.1.51
   fa12coa + 1-anteisoheptadecanoyl-sn-glycerol 3-phosphate -> H+ + CoA + 1,2-dianteisoheptadecanoyl-sn-glycerol 3-phosphate  (cytosol)

14. isotetradecanoyl-1-acylglycerol-3-phosphate O-acyltransferase, EC 2.3.1.51
   fa1coa + 1-isotetradecanoyl-sn-glycerol 3-phosphate -> H+ + CoA + 1,2-diisotetradecanoyl-sn-glycerol 3-phosphate  (cytosol)

15. isopentadecanoyl-1-acylglycerol-3-phosphate O-acyltransferase, EC 2.3.1.51
   fa3coa + 1-isopentadecanoyl-sn-glycerol 3-phosphate -> H+ + CoA + 1,2-diisopentadecanoyl-sn-glycerol 3-phosphate  (cytosol)

16. anteisopentadecanoyl-1-acylglycerol-3-phosphate O-acyltransferase, EC 2.3.1.51
   fa4coa + 1-anteisopentadecanoyl-sn-glycerol 3-phosphate -> H+ + CoA + 1,2-dianteisopentadecanoyl-sn-glycerol 3-phosphate  (cytosol)

17. isohexadecanoyl-1-acylglycerol-3-phosphate O-acyltransferase, EC 2.3.1.51
   fa6coa + 1-isohexadecanoyl-sn-glycerol 3-phosphate -> H+ + CoA + 1,2-diisohexadecanoyl-sn-glycerol 3-phosphate  (cytosol)